A KEGG organism pathway
Organism: Sphingomonas sp. LK11 (Prokaryotes > Bacteria > Alphaproteobacteria > Sphingomonas)
Genes are placed on KEGG's reference pathway by orthology. The organism may not use every step.

Reactions:
- D-Glucose 1-phosphate <=> D-Glucose 6-phosphate (R08639, EC 5.4.2.2). Catalysed by phosphoglucomutase: AV944_17260.
- D-Glucose 6-phosphate <=> 1D-myo-Inositol 3-phosphate (R07324, EC 5.5.1.4). Catalysed by myo-inositol-1-phosphate synthase: AV944_17710, AV944_05840.
- 1D-myo-Inositol 3-phosphate => myo-Inositol. 1D-myo-Inositol 3-phosphate + H2O <=> myo-Inositol + Orthophosphate (R01187, EC 3.1.3.25). Catalysed by myo-inositol-1(or 4)-monophosphatase: AV944_12950, AV944_16040.
- D-Glucose => D-Glucose 6-phosphate. ATP + D-Glucose <=> ADP + D-Glucose 6-phosphate (R00299, EC 2.7.1.2). Catalysed by glucokinase: AV944_12245.

Name of this pathway: Streptomycin biosynthesis - Sphingomonas sp. LK11
KEGG pathway splk00521
Class: Metabolism > Biosynthesis of other secondary metabolites

Streptomycin is an aminocyclitol-aminoglycoside antibiotic produced by Streptomyces griseus. Streptomycin consists of aminocyclitol (streptidine), 6-deoxyhexose (streptose), and N-methyl-L-glucosamine moieties, which are formed by independent biosynthetic pathways. All of the moieties are derived from D-glucose. The streptidine moiety is synthesized via myo-inositol, which is then oxidized at C-1 and transaminated to give scyllo-inosamine. After phosphorylation, the compound is transamidinated by arginine. The same procedure is repeated at the C-3 position. The streptose moiety is made from D-glucose via a dTDP-glucose pathway. The exact biosynthetic route for the N-methyl-L-glucosamine moiety is unknown, though the biosynthetic gene cluster have been proposed.
